BL (cumbof/muODE): inulin degradation
Organism: an organism or community that the file does not name
5 reactions and 2 genes.

reaction | equation | compartment | EC | gene rule | PMID
Raffinose fructohydrolase | H2O + Melitose -> D-Fructose + Melibiose | cytosol | 3.2.1.26, 3.2.1.48 | CP001095_1_2119 or CP001095_1_788 | -
Stachyose fructohydrolase | H2O + Stachyose -> D-Fructose + Manninotriose | cytosol | 3.2.1.26, 3.2.1.48 | CP001095_1_2119 or CP001095_1_788 | -
Sucrose 6-phosphate fructohydrolase | H2O + 6-Phosphosucrose -> D-glucose-6-phosphate + D-Fructose | cytosol | 3.2.1.26, 3.2.1.48 | CP001095_1_2119 or CP001095_1_788 | -
sucrose alpha-glucohydrolase | H2O + Sucrose -> ALPHA-D-GLUCOSE + FRUCTOSE | cytosol | 3.2.1.26, 3.2.1.48 | CP001095_1_2119 or CP001095_1_788 | -
R06102 | H2O + 6-Phosphosucrose -> 6-O-phosphonato-alpha-D-glucopyranose + FRUCTOSE | cytosol | 3.2.1.26, 3.2.1.48 | CP001095_1_2119 or CP001095_1_788 | -

Genes: CP001095_1_2119, CP001095_1_788